Cardiolipin Biosynthesis CL(i-15:0/24:0/25:0/a-25:0) (SMP0288256)

Organism: Homo sapiens
Category: Metabolite Pathway / Metabolic

Description:
Cardiolipin (CL) is an important component of the inner mitochondrial membrane where it constitutes about 20% of the total lipid composition. It is essential for the optimal function of numerous enzymes that are involved in mitochondrial energy metabolism (Wikipedia). Cardiolipin biosynthesis occurs mainly in the mitochondria, but there also exists an alternative synthesis route for CDP-diacylglycerol that takes place in the endoplasmic reticulum. This second route may supplement this pathway. All membrane-localized enzymes are coloured dark green in the image. First, dihydroxyacetone phosphate (or glycerone phosphate) from glycolysis is used by the cytosolic enzyme glycerol-3-phosphate dehydrogenase [NAD(+)] to synthesize sn-glycerol 3-phosphate. Second, the mitochondrial outer membrane enzyme glycerol-3-phosphate acyltransferase esterifies an acyl-group to the sn-1 position of sn-glycerol 3-phosphate to form 1-acyl-sn-glycerol 3-phosphate (lysophosphatidic acid or LPA). Third, the enzyme 1-acyl-sn-glycerol-3-phosphate acyltransferase converts LPA into phosphatidic acid (PA or 1,2-diacyl-sn-glycerol 3-phosphate) by esterifying an acyl-group to the sn-2 position of the glycerol backbone. PA is then transferred to the inner mitochondrial membrane to continue cardiolipin synthesis. Fourth, magnesium-dependent phosphatidate cytidylyltransferase catalyzes the conversion of PA into CDP-diacylglycerol. Fifth, CDP-diacylglycerol--glycerol-3-phosphate 3-phosphatidyltransferase synthesizes phosphatidylglycerophosphate (PGP). Sixth, phosphatidylglycerophosphatase and protein-tyrosine phosphatase dephosphorylates PGP to form phosphatidylglycerol (PG). Last, cardiolipin synthase catalyzes the synthesis of cardiolipin by transferring a phosphatidyl group from a second CDP-diacylglycerol to PG. It requires a divalent metal cation cofactor.

References:
PMID 16678169, PMID 21173190, PMID 22409430, PMID 18238778, PMID 16460752, PMID 24549054, PMID 7772607, PMID 14702039, PMID 17974005